Bacterial chemotaxis - Vibrio anguillarum M3
KEGG pathway lag02030
Organism: Vibrio anguillarum M3 (Prokaryotes > Bacteria > other Gammaproteobacteria > Vibrio)
Genes are placed on KEGG's reference pathway by orthology. The organism may not use every step.
Class: Cellular Processes > Cell motility

Chemotaxis is the process by which cells sense chemical gradients in their environment and then move towards more favorable conditions. In chemotaxis, events at the receptors control autophosphorylation of the CheA histidine kinase, and the phosphohistidine is the substrate for the response regulator CheY, which catalyzes the transfer of the phosphoryl group to a conserved aspartate. The resulting CheY-P can interact with the switch mechanism in the motor. This interaction causes a change in behavior, such as in direction or speed of rotation of flagella.

Interactions and regulation (reference wiring, genes placed by orthology)
N175_05655 [cheA]/N175_07755 [cheA]/N175_16925 [cheA] activates N175_05645 [cheY] group (N175_05645 [cheY], N175_07745 [cheY], N175_07900 [cheY], N175_16930 [cheY]), N175_05660 [cheB]/N175_07780 [cheB]/N175_16895 [cheB] and N175_04955 [cheV] group (N175_04955 [cheV], N175_05960 [cheV], N175_07260 [cheV], N175_16190 [cheV]) by phosphorylation.
N175_05660 [cheB]/N175_07780 [cheB]/N175_16895 [cheB] activates and inhibits N175_02320 [mcp] group (N175_02320 [mcp], N175_02390 [mcp], N175_03860 [mcp], N175_05210 [mcp], N175_06455 [mcp], N175_06595 [mcp], N175_06645 [mcp], N175_07050 [mcp], N175_07095 [mcp], N175_07550 [mcp], N175_07590 [mcp], N175_07715 [mcp], N175_07740 [mcp], N175_07760 [mcp], N175_07795 [mcp], N175_07885 [mcp], N175_08330 [mcp], N175_09060 [mcp], N175_14340 [mcp], N175_14810 [mcp], N175_15035 [mcp], N175_15525 [mcp], N175_15645 [mcp], N175_15765 [mcp], N175_15785 [mcp], N175_16625 [mcp], N175_16760 [mcp], N175_16805 [mcp], N175_16890 [mcp], N175_16910 [mcp], N175_17505 [mcp], N175_18055 [mcp], N175_18235 [mcp]) and N175_16550 [aer] by demethylation.
N175_16550 [aer] activates the complex of N175_05670 [cheW] group (N175_05670 [cheW], N175_05675 [cheW], N175_07765 [cheW], N175_16915 [cheW], N175_16920 [cheW]) + N175_05655 [cheA]/N175_07755 [cheA]/N175_16925 [cheA].
N175_02320 [mcp] group activates the complex of N175_05670 [cheW] group + N175_05655 [cheA]/N175_07755 [cheA]/N175_16925 [cheA].
N175_05645 [cheY] group acts indirectly on the complex of fliN + N175_05370 [fliM] + fliG.
N175_05645 [cheY] group dissociates from N175_15165 [cheC].
N175_15165 [cheC] binds N175_07775 [cheD]/N175_16900 [cheD].
N175_07775 [cheD]/N175_16900 [cheD] activates N175_02320 [mcp] group and N175_16550 [aer].
The complex of fliN + N175_05370 [fliM] + fliG acts indirectly on the complex of N175_11155 [motA] + motB.
N175_04960 [cheR]/N175_07770 [cheR]/N175_16905 [cheR] activates and inhibits N175_02320 [mcp] group and N175_16550 [aer] by methylation.
N175_05650 [cheZ] inhibits N175_05645 [cheY] group by dephosphorylation.
N175_14160 [cheX] inhibits N175_05645 [cheY] group by dephosphorylation.
fliN inhibits N175_05645 [cheY] group by dephosphorylation.
Maltose activates malE.
D-Ribose activates N175_16685 [rbsB].
D-Galactose activates N175_08855 [mglB].

Genes
N175_02320: chemotaxis protein [K03406]
N175_02390: hypothetical protein [K03406]
N175_03860: chemotaxis protein [K03406]
N175_04955: chemotaxis protein CheW [K03415]
N175_04960: chemotaxis protein CheR [K00575; EC 2.1.1.80]
N175_05210: chemotaxis protein [K03406]
fliG (N175_05340): flagellar motor switch protein FliG [K02410]
N175_05370: flagellar motor switch protein FliM [K02416]
fliN (N175_05375): flagellar motor switch protein FliN [K02417]
N175_05645: chemotaxis protein CheY [K03413]
N175_05650: protein phosphatase [K03414]
N175_05655: chemotaxis protein CheA [K03407; EC 2.7.13.3]
N175_05660: chemotaxis protein CheY [K03412; EC 3.1.1.61, 3.5.1.44]
N175_05670: chemotaxis protein CheW [K03408]
N175_05675: chemotaxis protein CheW [K03408]
N175_05960: chemotaxis protein CheW [K03415]
N175_06455: chemotaxis protein [K03406]
N175_06595: chemotaxis protein [K03406]
N175_06645: chemotaxis protein [K03406]
N175_07050: methyl-accepting chemotaxis protein [K03406]
N175_07095: chemotaxis protein [K03406]
N175_07260: chemotaxis protein CheV [K03415]
N175_07550: chemotaxis protein [K03406]
N175_07590: chemotaxis protein [K03406]
N175_07715: chemotaxis protein [K03406]
N175_07740: chemotaxis protein [K03406]
N175_07745: chemotaxis protein CheY [K03413]
N175_07755: chemotaxis protein CheA [K03407; EC 2.7.13.3]
N175_07760: methyl-accepting chemotaxis protein [K03406]
N175_07765: chemotaxis protein CheW [K03408]
N175_07770: chemotaxis protein CheR [K00575; EC 2.1.1.80]
N175_07775: chemotaxis protein CheD [K03411; EC 3.5.1.44]
N175_07780: chemotaxis protein CheY [K03412; EC 3.1.1.61, 3.5.1.44]
N175_07795: chemotaxis protein [K03406]
N175_07885: chemotaxis protein [K03406]
N175_07900: ScrF protein [K03413]
N175_08330: chemotaxis protein [K03406]
N175_08855: methyl-galactoside ABC transporter substrate-binding protein [K10540]
N175_09060: chemotaxis protein [K03406]
motB (N175_11150): flagellar motor protein MotB [K02557]
N175_11155: flagellar motor protein PomA [K02556]
N175_14160: chemotaxis protein X [K03409]
N175_14340: chemotaxis protein [K03406]
N175_14810: chemotaxis protein [K03406]
N175_15035: chemotaxis protein [K03406]
N175_15165: chemotaxis protein CheC [K03410]
N175_15525: chemotaxis protein [K03406]
N175_15645: chemotaxis protein [K03406]
N175_15765: chemotaxis protein [K03406]
N175_15785: chemotaxis protein [K03406]
malE (N175_16170): sugar ABC transporter substrate-binding protein [K10108]
N175_16190: chemotaxis protein CheW [K03415]
N175_16550: methyl-accepting chemotaxis protein [K03776]
N175_16625: chemotaxis protein [K03406]
N175_16685: D-ribose transporter subunit RbsB [K10439]
N175_16760: chemotaxis protein [K03406]
N175_16805: chemotaxis protein [K03406]
N175_16890: chemotaxis protein [K03406]
N175_16895: chemotaxis protein [K03412; EC 3.1.1.61, 3.5.1.44]
N175_16900: chemotaxis protein CheD [K03411; EC 3.5.1.44]
N175_16905: chemotaxis protein CheR [K00575; EC 2.1.1.80]
N175_16910: chemotaxis protein [K03406]
N175_16915: chemotaxis protein CheA [K03408]
N175_16920: chemotaxis protein CheW [K03408]
N175_16925: chemotaxis protein CheA [K03407; EC 2.7.13.3]
N175_16930: Fis family transcriptional regulator [K03413]
N175_17505: chemotaxis protein [K03406]
malE (N175_17625): sugar ABC transporter substrate-binding protein [K10108]
N175_18055: chemotaxis protein [K03406]
N175_18235: chemotaxis protein [K03406]

Compounds on the reference map, across all species
L-Aspartate; Dipeptide; D-Ribose; D-Galactose; Maltose; Serine

Related pathways
Flagellar assembly
